One subsystem of AGORA2 Pseudomonas aeruginosa PAO579, a genome-scale metabolic model of Pseudomonas aeruginosa PAO579, version 2.01: 16 reactions and 30 genes.
Reactions are grouped by the subsystem they have in other AGORA2 strains.

1. ATP:erythritol 4-phosphotransferase
   ATP + Erythritol <=> ADP + D-Erythritol 4-phosphate  (cytoplasm)
   Genes: WP_003113886.1 or A161_RS45850 or WP_003113887.1 or A161_RS45835

2. D-Fructose 1-Phosphate D-Glyceraldehyde-3-Phosphate-Lyase, EC 4.1.2.13
   D-Fructose 1-phosphate <=> Dihydroxyacetone phosphate + D-Glyceraldehyde  (cytoplasm)
   Genes: A161_RS31245
   Rhea 30854; KEGG R02568; MetaNetX MNXR99460

3. Rhamnulose-1-phosphate aldolase, EC 4.1.2.19
   L-Rhamnulose 1-phosphate <=> Dihydroxyacetone phosphate + (S)-lactaldehyde  (cytoplasm)
   Genes: A161_RS46005
   MetaNetX MNXR84117

4. Triokinase, EC 2.7.1.28
   ATP + D-Glyceraldehyde => ADP + Glyceraldehyde 3-phosphate + proton  (cytoplasm)
   Genes: A161_RS33745
   KEGG R01059; MetaNetX MNXR104940

5. Fructose-2, 6-Bisphosphate 2-Phosphatase, EC 3.1.3.46
   beta-D-fructofuranose 2,6-bisphosphate(4-) + Water => D-Fructose 6-phosphate + hydrogenphosphate  (cytoplasm)
   Genes: WP_003114659.1
   KEGG R02731; MetaNetX MNXR99466

6. ADP:D-fructose-6-phosphate 1-phosphotransferase
   ADP + D-Fructose 6-phosphate <=> AMP + D-Fructose 1,6-bisphosphate + proton  (cytoplasm)
   Genes: A161_RS38310 or WP_003113483.1

7. D-Fructose-6-phosphate D-erythrose-4-phosphate-lyase, EC 4.1.2.22
   D-Fructose 6-phosphate + hydrogenphosphate => Acetyl phosphate + D-Erythrose 4-phosphate + Water  (cytoplasm)
   Genes: A161_RS46005
   MetaNetX MNXR84793

8. mannitol-1-phosphate 5-dehydrogenase, EC 1.1.1.17
   D-Mannitol 1-phosphate + Nicotinamide adenine dinucleotide <=> D-Fructose 6-phosphate + proton + Nicotinamide adenine dinucleotide - reduced  (cytoplasm)
   MetaNetX MNXR83262

9. Mannose-6-Phosphate Isomerase, EC 5.3.1.8
   D-Mannose 6-phosphate <=> D-Fructose 6-phosphate  (cytoplasm)
   Genes: A161_RS55445 or A161_RS39735 or A161_RS45690 or A161_RS45485
   KEGG R01819; MetaNetX MNXR101382

10. Fucokinase, EC 2.7.1.52
   ATP + L-fucose => ADP + L-Fucose 1-phosphate + proton  (cytoplasm)
   Genes: A161_RS45740 or WP_003112874.1
   MetaNetX MNXR99595

11. Mannose-1-Phosphate Guanylyltransferase (GDP), EC 2.7.7.22
   GDP + proton + D-Mannose 1-phosphate => GDP-alpha-D-mannose(2-) + hydrogenphosphate  (cytoplasm)
   Genes: A161_RS45690 or A161_RS39735 or A161_RS55445 or A161_RS45690 or A161_RS39735 or A161_RS55445
   Rhea 12908; KEGG R00883; MetaNetX MNXR101376

12. GDP-D-mannose:NAD+ 6-oxidoreductase, EC 1.1.1.132
   GDP-alpha-D-mannose(2-) + Water + 2 Nicotinamide adenine dinucleotide <=> GDP-D-mannuronate + 3 proton + 2 Nicotinamide adenine dinucleotide - reduced  (cytoplasm)
   Genes: A161_RS45635 or WP_003110461.1 or A161_RS45635 or WP_003110461.1
   MetaNetX MNXR6837

13. GDP-D-Mannose Dehydratase, EC 4.2.1.47
   GDP-alpha-D-mannose(2-) => GDP-4-dehydro-6-deoxy-alpha-D-mannose(2-) + Water  (cytoplasm)
   Genes: A161_RS55450 or WP_003096890.1 or A161_RS55455
   Rhea 23823; KEGG R00888; MetaNetX MNXR100377

14. Phosphomannomutase, EC 5.4.2.8
   D-Mannose 1-phosphate <=> D-Mannose 6-phosphate  (cytoplasm)
   Genes: WP_003114359.1 or A161_RS42475 or A161_RS54760
   Rhea 11143; KEGG R01818; MetaNetX MNXR101729

15. salicylaldehyde:NAD+ oxidoreductase
   Water + Nicotinamide adenine dinucleotide + Salicylaldehyde <=> 2 proton + Nicotinamide adenine dinucleotide - reduced + Salicylic acid, o-Hydroxybenzoic acid  (cytoplasm)
   Genes: A161_RS43460 or WP_003111187.1 or A161_RS44460 or WP_003102868.1

16. xylose isomerase, EC 5.3.1.5
   D-glucose <=> D-Fructose  (cytoplasm)
   Genes: WP_003100194.1 or A161_RS51765
   MetaNetX MNXR93649

Genes: A161_RS38310, WP_003113483.1, A161_RS45635, WP_003110461.1, WP_003113886.1, A161_RS45850, WP_003113887.1, A161_RS45835, A161_RS46005, A161_RS31245, WP_003114659.1, A161_RS45740, WP_003112874.1, A161_RS55450, WP_003096890.1, A161_RS55455, A161_RS45690, A161_RS39735, A161_RS55445, A161_RS45485, WP_003114359.1, A161_RS42475, A161_RS54760, A161_RS43460, WP_003111187.1, A161_RS44460, WP_003102868.1, A161_RS33745, WP_003100194.1, A161_RS51765

Subsystem: Fructose and mannose metabolism